L-lysine biosynthesis II in Prevotella sp.
Subsystem of Prevotella_sp._TF2-5_[PrespTF25_FD]-draft (thh32/MiMiC2), a genome-scale metabolic model of Prevotella sp.. It holds 7 reactions and 4 genes.

1. ATP:L-aspartate 4-phosphotransferase (rxn00337_c0), EC 2.7.2.4
   ATP + L-Aspartate ⇌ ADP + 4-Phospho-L-aspartate  (cytosol)
   Genes: scaffold00009_122069_120687
   KEGG R00480; MetaNetX MNXR96085

2. L-Aspartate-4-semialdehyde:NADP+ oxidoreductase (phosphorylating) (rxn01643_c0), EC 1.2.1.11
   Phosphate + NADP + L-Aspartate4-semialdehyde ⇌ H+ + NADPH + 4-Phospho-L-aspartate  (cytosol)
   KEGG R02291; MetaNetX MNXR96039

3. L-Aspartate-4-semialdehyde hydro-lyase (adding pyruvate and cyclizing) (rxn01644_c0), EC 4.3.3.7, 4.2.1.52
   Pyruvate + L-Aspartate4-semialdehyde → H+ + H2O + (2S,4S)-4-Hydroxy-2,3,4,5-tetrahydrodipicolinate  (cytosol)
   Genes: scaffold00011_126869_126060

4. 2,3,4,5-Tetrahydrodipicolinate:NAD+ oxidoreductase (rxn02928_c0), EC 1.17.1.8, 1.3.1.26
   H+ + NADH + (2S,4S)-4-Hydroxy-2,3,4,5-tetrahydrodipicolinate → H2O + NAD + tetrahydrodipicolinate  (cytosol)

5. 2,3,4,5-Tetrahydrodipicolinate:NADP+ oxidoreductase (rxn02929_c0), EC 1.17.1.8, 1.3.1.26
   H+ + NADPH + (2S,4S)-4-Hydroxy-2,3,4,5-tetrahydrodipicolinate → H2O + NADP + tetrahydrodipicolinate  (cytosol)

6. LL-2,6-Diaminoheptanedioate 2-epimerase (rxn01974_c0), EC 5.1.1.7
   LL-2,6-Diaminopimelate ⇌ meso-2,6-Diaminopimelate  (cytosol)
   Genes: scaffold00008_132098_131295
   KEGG R02735; MetaNetX MNXR97143

7. meso-2,6-diaminoheptanedioate carboxy-lyase (L-lysine-forming) (rxn00313_c0), EC 4.1.1.20
   H+ + meso-2,6-Diaminopimelate → CO2 + L-Lysine  (cytosol)
   Genes: scaffold00011_20548_19421
   KEGG R00451; MetaNetX MNXR97141

Genes: scaffold00011_20548_19421, scaffold00009_122069_120687, scaffold00011_126869_126060, scaffold00008_132098_131295